Cysteine and methionine metabolism in Ligilactobacillus salivarius
Subsystem of Ligilactobacillus_salivarius_MAG_01__testmultiplegenomes.RAST.fbamodel (TheMEMOLab/SalmonMicrobialGenomeAtlas_SMGA), a genome-scale metabolic model of Ligilactobacillus salivarius. It holds 15 reactions and 16 genes.
The model file names no subsystems; reactions are grouped by the subsystem or pathway that their identifiers have in BiGG, VMH, KEGG or MetaCyc, so a group may be only a fragment of its pathway.

1. Methylthioadenosine methylthioribohydrolase (rxn01021_c0), EC 3.2.2.16, 3.2.2.9
   H2O + 5-Methylthioadenosine <=> Adenine + 5-Methylthio-D-ribose  (cytosol_0)
   Genes: Ligilactobacillus_salivarius_MAG_01__testmultiplegenomes.RAST.CDS.519 and Ligilactobacillus_salivarius_MAG_01__testmultiplegenomes.RAST.CDS.519

2. S-Adenosyl-L-homocysteine homocysteinylribohydrolase (rxn00143_c0), EC 3.2.2.9
   H2O + S-Adenosyl-homocysteine <=> Adenine + S-Ribosylhomocysteine  (cytosol_0)
   Genes: Ligilactobacillus_salivarius_MAG_01__testmultiplegenomes.RAST.CDS.519

3. Succinyl-CoA:L-homoserine O-succinyltransferase (rxn01304_c0), EC 2.3.1.46
   Succinyl-CoA + L-Homoserine => CoA + O-Succinyl-L-homoserine  (cytosol_0)
   Genes: Ligilactobacillus_salivarius_MAG_01__testmultiplegenomes.RAST.CDS.1543 or Ligilactobacillus_salivarius_MAG_01__testmultiplegenomes.RAST.CDS.1327

4. O4 succinyl L homoserine hydrogen sulfide S 3 amino 3 carboxypropyltransferase (rxn05957_c0), EC 2.5.1.-, 2.5.1.48
   H2S + O-Succinyl-L-homoserine => Succinate + Homocysteine  (cytosol_0)
   Genes: Ligilactobacillus_salivarius_MAG_01__testmultiplegenomes.RAST.CDS.1328

5. O Succinyl L homoserine succinate lyase adding cysteine (rxn15395_c0), EC 2.5.1.48, 4.2.99.9
   L-Cysteine + O-Succinyl-L-homoserine <=> Succinate + H+ + (2R)-2-azaniumyl-4-{[(2R)-2-azaniumyl-2-carboxylatoethyl]sulfanyl}butanoate  (cytosol_0)
   Genes: Ligilactobacillus_salivarius_MAG_01__testmultiplegenomes.RAST.CDS.1328

6. S-Adenosyl-L-methionine:L-homocysteine S-methyltransferase (rxn00452_c0), EC 2.1.1.10
   S-Adenosyl-L-methionine + Homocysteine => S-Adenosyl-homocysteine + L-Methionine + H+  (cytosol_0)
   Genes: Ligilactobacillus_salivarius_MAG_01__testmultiplegenomes.RAST.CDS.1571

7. S-Adenosyl-L-homocysteine hydrolase (rxn00141_c0), EC 3.3.1.1
   H2O + S-Adenosyl-homocysteine <=> Homocysteine + Adenosine  (cytosol_0)
   Genes: Ligilactobacillus_salivarius_MAG_01__testmultiplegenomes.RAST.CDS.353

8. ATP L methionine S adenosyltransferase (rxn00126_c0), EC 2.5.1.6
   H2O + ATP + L-Methionine => Phosphate + PPi + S-Adenosyl-L-methionine + H+  (cytosol_0)
   Genes: Ligilactobacillus_salivarius_MAG_01__testmultiplegenomes.RAST.CDS.218

9. L-methionine:oxidized-thioredoxin S-oxidoreductase (rxn06077_c0), EC 1.8.4.13, 1.8.4.14
   H2O + L-Methionine + trdox <=> L-Methionine S-oxide + trdrd  (cytosol_0)
   Genes: (Ligilactobacillus_salivarius_MAG_01__testmultiplegenomes.RAST.CDS.888 or Ligilactobacillus_salivarius_MAG_01__testmultiplegenomes.RAST.CDS.159) or Ligilactobacillus_salivarius_MAG_01__testmultiplegenomes.RAST.CDS.611

10. O acetyl L homoserine acetate lyase L homocysteine forming (rxn06078_c0)
   H2S2O3 + O-Acetyl-L-homoserine + trdrd => Acetate + H+ + Sulfite + Homocysteine + trdox  (cytosol_0)
   Genes: Ligilactobacillus_salivarius_MAG_01__testmultiplegenomes.RAST.CDS.1328

11. 2-keto-4-methylthiobutyrate transamination (rxn05108_c0), EC 2.6.1.5, 2.6.1.57
   L-Glutamate + 4-methylthio 2-oxobutyrate <=> 2-Oxoglutarate + L-Methionine  (cytosol_0)
   Genes: Ligilactobacillus_salivarius_MAG_01__testmultiplegenomes.RAST.CDS.120

12. L-Cysteine:2-oxoglutarate aminotransferase (rxn00647_c0), EC 2.6.1.1, 2.6.1.3
   2-Oxoglutarate + L-Cysteine <=> L-Glutamate + Mercaptopyruvate  (cytosol_0)
   Genes: Ligilactobacillus_salivarius_MAG_01__testmultiplegenomes.RAST.CDS.1351 or Ligilactobacillus_salivarius_MAG_01__testmultiplegenomes.RAST.CDS.884 or Ligilactobacillus_salivarius_MAG_01__testmultiplegenomes.RAST.CDS.452

13. O3 acetyl L serine hydrogen sulfide 2 amino 2 carboxyethyltransferase (rxn00649_c0), EC 2.5.1.47, 2.5.1.65
   H2S + O-Acetyl-L-serine => Acetate + L-Cysteine  (cytosol_0)
   Genes: Ligilactobacillus_salivarius_MAG_01__testmultiplegenomes.RAST.CDS.1542

14. L Cysteine hydrogen sulfide lyase deaminating pyruvate forming (rxn00566_c0), EC 4.1.99.1, 4.4.1.1, 4.4.1.28
   H2O + L-Cysteine => NH3 + Pyruvate + H+ + H2S  (cytosol_0)
   Genes: Ligilactobacillus_salivarius_MAG_01__testmultiplegenomes.RAST.CDS.1289

15. O acetyl L homoserine hydrogen sulfide S 3 amino 3 carboxypropyltransferase (rxn00952_c0), EC 2.5.1.49, 4.2.99.10
   H2S + O-Acetyl-L-homoserine => Acetate + Homocysteine  (cytosol_0)
   Genes: Ligilactobacillus_salivarius_MAG_01__testmultiplegenomes.RAST.CDS.1328